Metabolic pathways - Pseudomonas alvandae SWRI17 (part 4 of 10)
KEGG pathway palv01100
Organism: Pseudomonas alvandae SWRI17 (Prokaryotes > Bacteria > other Gammaproteobacteria > Pseudomonas)
Derived from the reference map by orthology, which does not show that the pathway is active here.

[Guanine ribonucleotide biosynthesis, IMP => GDP,GTP (module M00050, complete in this genome)]
1. IMP <=> Xanthosine 5'-phosphate. IMP + NAD+ + H2O <=> Xanthosine 5'-phosphate + NADH + H+ (R01130, EC 1.1.1.205). Catalysed by IMP dehydrogenase: guaB (KSS97_23740).
2. Xanthosine 5'-phosphate <=> GMP. ATP + Xanthosine 5'-phosphate + Ammonia <=> AMP + Diphosphate + GMP (R01230, EC 6.3.5.2). Catalysed by GMP synthase (glutamine-hydrolysing): guaA (KSS97_23735). Alternatively: ATP + Xanthosine 5'-phosphate + L-Glutamine + H2O <=> AMP + Diphosphate + GMP + L-Glutamate (R01231, EC 6.3.5.2). Catalysed by GMP synthase (glutamine-hydrolysing): guaA.
3. GMP <=> GDP. ATP + GMP <=> ADP + GDP (R00332, EC 2.7.4.8). Catalysed by guanylate kinase: gmk (KSS97_00170).
4. GDP <=> GTP. ATP + GDP <=> ADP + GTP (R00330, EC 2.7.4.6). Catalysed by nucleoside-diphosphate kinase: ndk.

[Pyrimidine ribonucleotide biosynthesis, UMP => UDP/UTP,CDP/CTP (module M00052, complete in this genome)]
1. UMP <=> UDP. ATP + UMP <=> ADP + UDP (R00158, EC 2.7.4.22). Catalysed by uridylate kinase: pyrH (KSS97_23270).
2. UDP <=> UTP. ATP + UDP <=> ADP + UTP (R00156, EC 2.7.4.6). Catalysed by nucleoside-diphosphate kinase: ndk.
3. UTP <=> CTP. ATP + UTP + Ammonia <=> ADP + Orthophosphate + CTP (R00571, EC 6.3.4.2). Catalysed by CTP synthase: KSS97_23190. Alternatively: ATP + UTP + L-Glutamine + H2O <=> ADP + Orthophosphate + CTP + L-Glutamate (R00573, EC 6.3.4.2). Catalysed by CTP synthase: KSS97_23190.
4. CTP <=> CDP. ATP + CDP <=> ADP + CTP (R00570, EC 2.7.4.6). Catalysed by nucleoside-diphosphate kinase: ndk.

[Tyrosine degradation, tyrosine => homogentisate (module M00044, complete in this genome)]
1. L-Tyrosine <=> 3-(4-Hydroxyphenyl)pyruvate. L-Tyrosine + 2-Oxoglutarate <=> 3-(4-Hydroxyphenyl)pyruvate + L-Glutamate (R00734, EC 2.6.1.1, 2.6.1.57, 2.6.1.9). Catalysed by aspartate aminotransferase: KSS97_21280; histidinol-phosphate aminotransferase: hisC; aromatic-amino-acid transaminase: KSS97_19915.
2. 3-(4-Hydroxyphenyl)pyruvate <=> Homogentisate. 3-(4-Hydroxyphenyl)pyruvate + Oxygen <=> Homogentisate + CO2 (R02521, EC 1.13.11.27). Catalysed by 4-hydroxyphenylpyruvate dioxygenase: hppD (KSS97_11850).
3. Homogentisate <=> 4-Maleylacetoacetate. Homogentisate + Oxygen <=> 4-Maleylacetoacetate (R02519, EC 1.13.11.5). Catalysed by homogentisate 1,2-dioxygenase: hmgA (KSS97_05730).
4. 4-Maleylacetoacetate <=> 4-Fumarylacetoacetate (R03181, EC 5.2.1.2). Catalysed by maleylacetoacetate isomerase: maiA (KSS97_05740).
5. 4-Fumarylacetoacetate <=> Acetoacetate + Fumarate. Acetoacetate + Fumarate <=> 4-Fumarylacetoacetate + H2O (R01364, EC 3.7.1.2). Catalysed by fumarylacetoacetase: fahA (KSS97_05735).

[Histidine degradation, histidine => N-formiminoglutamate => glutamate (module M00045, complete in this genome)]
1. L-Histidine <=> Urocanate. L-Histidine <=> Urocanate + Ammonia (R01168, EC 4.3.1.3). Catalysed by histidine ammonia-lyase: hutH (KSS97_02945), hutH (KSS97_02950), KSS97_03330.
2. Urocanate <=> 4-Imidazolone-5-propanoate. 4-Imidazolone-5-propanoate <=> Urocanate + H2O (R02914, EC 4.2.1.49). Catalysed by urocanate hydratase: hutU (KSS97_02920).
3. 4-Imidazolone-5-propanoate <=> N-Formimino-L-glutamate. 4-Imidazolone-5-propanoate + H2O <=> N-Formimino-L-glutamate (R02288, EC 3.5.2.7). Catalysed by imidazolonepropionase: hutI (KSS97_02955).
4. N-Formimino-L-glutamate <=> N-Formyl-L-glutamate. N-Formimino-L-glutamate + H2O <=> N-Formyl-L-glutamate + Ammonia (R02286, EC 3.5.3.13). Catalysed by formimidoylglutamate deiminase: KSS97_02905.
5. N-Formyl-L-glutamate <=> L-Glutamate. N-Formyl-L-glutamate + H2O <=> Formate + L-Glutamate (R00525, EC 3.5.1.68). Catalysed by N-formylglutamate deformylase: hutG (KSS97_02960).

[NAD biosynthesis, aspartate => quinolinate => NAD (module M00115, complete in this genome)]
1. L-Aspartate <=> Iminoaspartate. L-Aspartate + Oxygen <=> Iminoaspartate + Hydrogen peroxide (R00481, EC 1.4.3.16). Catalysed by L-aspartate oxidase: nadB (KSS97_21845).
2. Iminoaspartate <=> Quinolinate. Quinolinate + 2 H2O + Orthophosphate <=> Iminoaspartate + Glycerone phosphate (R04292, EC 2.5.1.72). Catalysed by quinolinate synthase: nadA (KSS97_07140).
3. Quinolinate <=> Nicotinate D-ribonucleotide. Nicotinate D-ribonucleotide + Diphosphate + CO2 <=> Quinolinate + 5-Phospho-alpha-D-ribose 1-diphosphate (R03348, EC 2.4.2.19). Catalysed by nicotinate-nucleotide pyrophosphorylase (carboxylating): nadC (KSS97_05150).
4. Nicotinate D-ribonucleotide <=> Deamino-NAD+. ATP + Nicotinate D-ribonucleotide <=> Diphosphate + Deamino-NAD+ (R03005, EC 2.7.7.18). Catalysed by nicotinate-nucleotide adenylyltransferase: KSS97_00825, nadD (KSS97_25435).
5. Deamino-NAD+ <=> NAD+. ATP + Deamino-NAD+ + Ammonia <=> AMP + Diphosphate + NAD+ (R00189, EC 6.3.1.5). Catalysed by NAD+ synthase: nadE (KSS97_00810), nadE (KSS97_03965).

[Pantothenate biosynthesis, valine/L-aspartate => pantothenate (module M00119, complete in this genome)]
1. L-Valine <=> 3-Methyl-2-oxobutanoic acid. Reaction R01214 (KSS97_11400), as in step 5 of module M00019.
2. 3-Methyl-2-oxobutanoic acid <=> 2-Dehydropantoate. 5,10-Methylenetetrahydrofolate + 3-Methyl-2-oxobutanoic acid + H2O <=> Tetrahydrofolate + 2-Dehydropantoate (R01226, EC 2.1.2.11). Catalysed by 3-methyl-2-oxobutanoate hydroxymethyltransferase: panB (KSS97_24670).
3. 2-Dehydropantoate <=> (R)-Pantoate. (R)-Pantoate + NADP+ <=> 2-Dehydropantoate + NADPH + H+ (R02472, EC 1.1.1.169). Catalysed by 2-dehydropantoate 2-reductase: KSS97_06985, KSS97_20460.
4. New starting compound: L-Aspartate <=> beta-Alanine. L-Aspartate <=> beta-Alanine + CO2 (R00489, EC 4.1.1.11). Catalysed by aspartate 1-decarboxylase: KSS97_24680.
5. (R)-Pantoate + beta-Alanine <=> Pantothenate. ATP + (R)-Pantoate + beta-Alanine <=> AMP + Diphosphate + Pantothenate (R02473, EC 6.3.2.1). Catalysed by pantoate--beta-alanine ligase: panC (KSS97_24675).

[Coenzyme A biosynthesis, pantothenate => CoA (module M00120, complete in this genome)]
1. Pantothenate <=> D-4'-Phosphopantothenate. ATP + Pantothenate <=> ADP + D-4'-Phosphopantothenate (R03018, EC 2.7.1.33). Catalysed by type III pantothenate kinase: KSS97_26215.
2. D-4'-Phosphopantothenate <=> (R)-4'-Phosphopantothenoyl-L-cysteine. CTP + D-4'-Phosphopantothenate + L-Cysteine <=> CMP + Diphosphate + (R)-4'-Phosphopantothenoyl-L-cysteine (R04231, EC 6.3.2.5). Catalysed by phosphopantothenoylcysteine decarboxylase / phosphopantothenate---cysteine ligase: coaBC (KSS97_00125).
3. (R)-4'-Phosphopantothenoyl-L-cysteine <=> Pantetheine 4'-phosphate. (R)-4'-Phosphopantothenoyl-L-cysteine <=> Pantetheine 4'-phosphate + CO2 (R03269, EC 4.1.1.36). Catalysed by phosphopantothenoylcysteine decarboxylase / phosphopantothenate---cysteine ligase: coaBC.
4. Pantetheine 4'-phosphate <=> Dephospho-CoA. ATP + Pantetheine 4'-phosphate <=> Diphosphate + Dephospho-CoA (R03035, EC 2.7.7.3). Catalysed by pantetheine-phosphate adenylyltransferase: coaD (KSS97_27460).
5. Dephospho-CoA <=> CoA. ATP + Dephospho-CoA <=> ADP + CoA (R00130, EC 2.7.1.24). Catalysed by dephospho-CoA kinase: coaE (KSS97_24735).

[Biotin biosynthesis, pimeloyl-ACP/CoA => biotin (module M00123, complete in this genome)]
1. Pimeloyl-[acyl-carrier protein] <=> 8-Amino-7-oxononanoate. Pimeloyl-[acyl-carrier protein] + L-Alanine <=> 8-Amino-7-oxononanoate + Acyl-carrier protein + CO2 (R10124, EC 2.3.1.47). Catalysed by 8-amino-7-oxononanoate synthase: KSS97_17850, bioF (KSS97_26640).
2. New starting compound: Pimeloyl-CoA <=> 8-Amino-7-oxononanoate. Pimeloyl-CoA + L-Alanine <=> 8-Amino-7-oxononanoate + CoA + CO2 (R03210, EC 2.3.1.47). Catalysed by 8-amino-7-oxononanoate synthase: KSS97_17850, bioF.
3. 8-Amino-7-oxononanoate <=> 7,8-Diaminononanoate. S-Adenosyl-L-methionine + 8-Amino-7-oxononanoate <=> S-Adenosyl-4-methylthio-2-oxobutanoate + 7,8-Diaminononanoate (R03231, EC 2.6.1.62). Catalysed by adenosylmethionine---8-amino-7-oxononanoate aminotransferase: KSS97_27160.
4. 7,8-Diaminononanoate <=> Dethiobiotin. ATP + 7,8-Diaminononanoate + CO2 <=> ADP + Orthophosphate + Dethiobiotin (R03182, EC 6.3.3.3). Catalysed by dethiobiotin synthetase: bioD (KSS97_26625).
5. Dethiobiotin <=> Biotin. Dethiobiotin + Sulfur donor + 2 S-Adenosyl-L-methionine + 2 e- + 2 H+ <=> Biotin + 2 L-Methionine + 2 5'-Deoxyadenosine (R01078, EC 2.8.1.6). Catalysed by biotin synthase: bioB (KSS97_26645).

[Denitrification, nitrate => nitrogen (module M00529, complete in this genome)]
1. Nitrate <=> Nitrite. Nitrite + Acceptor + H2O <=> Nitrate + Reduced acceptor (R00798, EC 1.7.99.-). Catalysed by nitrate reductase / nitrite oxidoreductase, alpha subunit: KSS97_14555; nitrate reductase / nitrite oxidoreductase, beta subunit: narH (KSS97_14560); assimilatory nitrate reductase catalytic subunit: KSS97_20070; nitrate reductase gamma subunit: narI (KSS97_14570).
2. Nitrite <=> Nitric oxide. Nitric oxide + H2O + Ferricytochrome c <=> Nitrite + Ferrocytochrome c + H+ (R00783, EC 1.7.2.1). Catalysed by nitrite reductase (NO-forming) / hydroxylamine reductase: nirS (KSS97_14415). Alternatively: Nitric oxide + H2O + Oxidized azurin <=> Nitrite + Reduced azurin + H+ (R00785, EC 1.7.2.1). Catalysed by nitrite reductase (NO-forming) / hydroxylamine reductase: nirS.
3. Nitric oxide <=> Nitrous oxide. 2 Nitric oxide + 2 Ferrocytochrome c + 2 H+ <=> Nitrous oxide + 2 Ferricytochrome c + H2O (R00294, EC 1.7.2.5). Catalysed by nitric oxide reductase subunit C: KSS97_14450; nitric oxide reductase subunit B: KSS97_14455.
4. Nitrous oxide <=> Nitrogen. Nitrogen + 2 Ferricytochrome c + H2O <=> Nitrous oxide + 2 Ferrocytochrome c + 2 H+ (R02804, EC 1.7.2.4). Catalysed by nitrous-oxide reductase: KSS97_14340.

[Galactonate degradation, De Ley-Doudoroff pathway, galactonate => glycerate-3P (module M00552, complete in this genome)]
1. D-Galactonate <=> 2-Dehydro-3-deoxy-D-galactonate. D-Galactonate <=> 2-Dehydro-3-deoxy-D-galactonate + H2O (R03033, EC 4.2.1.6). Catalysed by galactonate dehydratase: dgoD (KSS97_09170).
2. 2-Dehydro-3-deoxy-D-galactonate <=> 2-Dehydro-3-deoxy-6-phospho-D-galactonate. ATP + 2-Dehydro-3-deoxy-D-galactonate <=> ADP + 2-Dehydro-3-deoxy-6-phospho-D-galactonate (R03387, EC 2.7.1.58). Catalysed by 2-dehydro-3-deoxygalactonokinase: KSS97_09160.
3. 2-Dehydro-3-deoxy-6-phospho-D-galactonate <=> D-Glyceraldehyde 3-phosphate. 2-Dehydro-3-deoxy-6-phospho-D-galactonate <=> Pyruvate + D-Glyceraldehyde 3-phosphate (R01064, EC 4.1.2.21). Catalysed by 2-dehydro-3-deoxyphosphogalactonate aldolase: KSS97_09165.
4. D-Glyceraldehyde 3-phosphate <=> 3-Phospho-D-glyceroyl phosphate. Reaction R01061 (KSS97_10105, gap), as in step 5 of module M00003.
5. 3-Phospho-D-glyceroyl phosphate <=> 3-Phospho-D-glycerate. Reaction R01512 (KSS97_27050), as in step 4 of module M00003.

[Arginine succinyltransferase pathway, arginine => glutamate (module M00879, complete in this genome)]
1. L-Arginine <=> N2-Succinyl-L-arginine. Succinyl-CoA + L-Arginine <=> CoA + N2-Succinyl-L-arginine (R00832, EC 2.3.1.109). Catalysed by arginine N-succinyltransferase: aruF (KSS97_07700), astA (KSS97_07705), astA (KSS97_10735), KSS97_10740.
2. N2-Succinyl-L-arginine <=> N2-Succinyl-L-ornithine. N2-Succinyl-L-arginine + 2 H2O <=> N2-Succinyl-L-ornithine + CO2 + 2 Ammonia (R04189, EC 3.5.3.23). Catalysed by succinylarginine dihydrolase: astB (KSS97_07715).
3. N2-Succinyl-L-ornithine <=> N-Succinyl-L-glutamate 5-semialdehyde. N2-Succinyl-L-ornithine + 2-Oxoglutarate <=> N-Succinyl-L-glutamate 5-semialdehyde + L-Glutamate (R04217, EC 2.6.1.81). Catalysed by succinylornithine aminotransferase: KSS97_07695.
4. N-Succinyl-L-glutamate 5-semialdehyde <=> N-Succinyl-L-glutamate. N-Succinyl-L-glutamate 5-semialdehyde + NAD+ + H2O <=> N-Succinyl-L-glutamate + NADH + H+ (R05049, EC 1.2.1.71). Catalysed by succinylglutamic semialdehyde dehydrogenase: astD (KSS97_07710).
5. N-Succinyl-L-glutamate <=> L-Glutamate. N-Succinyl-L-glutamate + H2O <=> L-Glutamate + Succinate (R00411, EC 3.5.1.96). Catalysed by succinylglutamate desuccinylase: astE (KSS97_07725).

[Molybdenum cofactor biosynthesis, GTP => molybdenum cofactor (module M00880, complete in this genome)]
1. GTP <=> (8S)-3',8-Cyclo-7,8-dihydroguanosine 5'-triphosphate. GTP + S-Adenosyl-L-methionine + Reduced acceptor <=> (8S)-3',8-Cyclo-7,8-dihydroguanosine 5'-triphosphate + 5'-Deoxyadenosine + L-Methionine + Acceptor (R09394, EC 4.1.99.22). Catalysed by GTP 3',8-cyclase: KSS97_09095, moaA (KSS97_14580).
2. (8S)-3',8-Cyclo-7,8-dihydroguanosine 5'-triphosphate <=> Precursor Z. (8S)-3',8-Cyclo-7,8-dihydroguanosine 5'-triphosphate + H2O <=> Precursor Z + Diphosphate (R11372, EC 4.6.1.17). Catalysed by cyclic pyranopterin monophosphate synthase: moaC (KSS97_06315).
3. Precursor Z <=> Molybdopterin. Precursor Z + 2 Thiocarboxy-[sulfur-carrier protein] <=> Molybdopterin + 2 Sulfur-carrier protein (R09395, EC 2.8.1.12). Catalysed by molybdopterin synthase catalytic subunit: moaE (KSS97_06325).
4. Molybdopterin <=> Adenylated molybdopterin. ATP + Molybdopterin <=> Diphosphate + Adenylated molybdopterin (R09726, EC 2.7.7.75). Catalysed by molybdopterin adenylyltransferase: moaB (KSS97_14500), moaB (KSS97_20250).
5. Adenylated molybdopterin <=> Molybdoenzyme molybdenum cofactor. Adenylated molybdopterin + Molybdate <=> Molybdoenzyme molybdenum cofactor + AMP + H2O (R09735, EC 2.10.1.1). Catalysed by molybdopterin molybdotransferase: KSS97_14505, KSS97_20245.

[Adenine ribonucleotide biosynthesis, IMP => ADP,ATP (module M00049, complete in this genome)]
1. IMP <=> N6-(1,2-Dicarboxyethyl)-AMP. GTP + IMP + L-Aspartate <=> GDP + Orthophosphate + N6-(1,2-Dicarboxyethyl)-AMP (R01135, EC 6.3.4.4). Catalysed by adenylosuccinate synthase: KSS97_03845.
2. N6-(1,2-Dicarboxyethyl)-AMP <=> AMP. N6-(1,2-Dicarboxyethyl)-AMP <=> Fumarate + AMP (R01083, EC 4.3.2.2). Catalysed by adenylosuccinate lyase: purB.
3. AMP <=> ADP. ATP + AMP <=> 2 ADP (R00127, EC 2.7.4.3). Catalysed by adenylate kinase: adk (KSS97_23450).
4. ADP <=> ATP. ATP + NDP <=> ADP + Nucleoside triphosphate (R00331, EC 2.7.4.6). Catalysed by nucleoside-diphosphate kinase: ndk.

[CMP-KDO biosynthesis, ribulose-5P => CMP-KDO (module M00063, complete in this genome)]
1. D-Ribulose 5-phosphate <=> D-Arabinose 5-phosphate. D-Arabinose 5-phosphate <=> D-Ribulose 5-phosphate (R01530, EC 5.3.1.13). Catalysed by arabinose-5-phosphate isomerase: KSS97_05495.
2. D-Arabinose 5-phosphate <=> 3-Deoxy-D-manno-octulosonate 8-phosphate. 3-Deoxy-D-manno-octulosonate 8-phosphate + Orthophosphate <=> Phosphoenolpyruvate + D-Arabinose 5-phosphate + H2O (R03254, EC 2.5.1.55). Catalysed by 2-dehydro-3-deoxyphosphooctonate aldolase (KDO 8-P synthase): kdsA (KSS97_23185).
3. 3-Deoxy-D-manno-octulosonate 8-phosphate <=> 3-Deoxy-D-manno-octulosonate. 3-Deoxy-D-manno-octulosonate 8-phosphate + H2O <=> 3-Deoxy-D-manno-octulosonate + Orthophosphate (R03350, EC 3.1.3.45). Catalysed by 3-deoxy-D-manno-octulosonate 8-phosphate phosphatase (KDO 8-P phosphatase): KSS97_05490.
4. 3-Deoxy-D-manno-octulosonate <=> CMP-3-deoxy-D-manno-octulosonate. CTP + 3-Deoxy-D-manno-octulosonate <=> Diphosphate + CMP-3-deoxy-D-manno-octulosonate (R03351, EC 2.7.7.38). Catalysed by 3-deoxy-manno-octulosonate cytidylyltransferase (CMP-KDO synthetase): kdsB (KSS97_08955).

[Entner-Doudoroff pathway, glucose-6P => glyceraldehyde-3P + pyruvate (module M00008, complete in this genome)]
1. beta-D-Glucose 6-phosphate <=> D-Glucono-1,5-lactone 6-phosphate. Reaction R02736 (zwf), as in step 1 of module M00004.
2. D-Glucono-1,5-lactone 6-phosphate <=> 6-Phospho-D-gluconate. Reaction R02035 (pgl, KSS97_12480), as in step 2 of module M00004.
3. 6-Phospho-D-gluconate <=> 2-Dehydro-3-deoxy-6-phospho-D-gluconate. 6-Phospho-D-gluconate <=> 2-Dehydro-3-deoxy-6-phospho-D-gluconate + H2O (R02036, EC 4.2.1.12). Catalysed by phosphogluconate dehydratase: edd (KSS97_22485).
4. 2-Dehydro-3-deoxy-6-phospho-D-gluconate <=> D-Glyceraldehyde 3-phosphate + Pyruvate (R05605, EC 4.1.2.14). Catalysed by 2-dehydro-3-deoxyphosphogluconate aldolase / (4S)-4-hydroxy-2-oxoglutarate aldolase: KSS97_22415.

[Assimilatory sulfate reduction, sulfate => H2S (module M00176, complete in this genome)]
1. Sulfate <=> Adenylyl sulfate. ATP + Sulfate <=> Diphosphate + Adenylyl sulfate (R00529, EC 2.7.7.4). Catalysed by bifunctional enzyme CysN/CysC: cysN (KSS97_05580); sulfate adenylyltransferase subunit 2: cysD (KSS97_05570).
2. Adenylyl sulfate <=> 3'-Phosphoadenylyl sulfate. ATP + Adenylyl sulfate <=> ADP + 3'-Phosphoadenylyl sulfate (R00509, EC 2.7.1.25). Catalysed by adenylylsulfate kinase: cysC (KSS97_03610); bifunctional enzyme CysN/CysC: cysN.
3. 3'-Phosphoadenylyl sulfate <=> Sulfite. Thioredoxin + 3'-Phosphoadenylyl sulfate <=> Thioredoxin disulfide + Sulfite + Adenosine 3',5'-bisphosphate (R02021, EC 1.8.4.8). Catalysed by phosphoadenosine phosphosulfate reductase: KSS97_09455.
4. Sulfite <=> Hydrogen sulfide. Hydrogen sulfide + 3 NADP+ + 3 H2O <=> Sulfite + 3 NADPH + 3 H+ (R00858, EC 1.8.1.2). Catalysed by sulfite reductase (NADPH) flavoprotein alpha-component: KSS97_05205; sulfite reductase (NADPH) hemoprotein beta-component: KSS97_11240.

[Glycine cleavage system (module M00621, complete in this genome)]
1. Glycine + Lipoylprotein <=> [Protein]-S8-aminomethyldihydrolipoyllysine + CO2 (R03425, EC 1.4.4.2). Catalysed by glycine cleavage system P protein (glycine dehydrogenase): gcvP (KSS97_07165).
2. [Protein]-S8-aminomethyldihydrolipoyllysine + Tetrahydrofolate <=> Dihydrolipoylprotein + 5,10-Methylenetetrahydrofolate + Ammonia (R04125, EC 2.1.2.10). Catalysed by glycine cleavage system T protein (aminomethyltransferase): gcvT (KSS97_07155), gcvT (KSS97_27900).
3. Dihydrolipoylprotein <=> Lipoylprotein. Dihydrolipoylprotein + NAD+ <=> Lipoylprotein + NADH + H+ (R03815, EC 1.8.1.4). Catalysed by dihydrolipoyl dehydrogenase: lpdA.
4. From the substrate of step 2: Glycine + Tetrahydrofolate <=> Ammonia + 5,10-Methylenetetrahydrofolate. Glycine + Tetrahydrofolate + NAD+ <=> 5,10-Methylenetetrahydrofolate + Ammonia + CO2 + NADH + H+ (R01221, EC 1.4.1.27). Catalysed by glycine cleavage system P protein (glycine dehydrogenase): gcvP; dihydrolipoyl dehydrogenase: lpdA; glycine cleavage system T protein (aminomethyltransferase): gcvT; glycine cleavage system H protein: gcvH (KSS97_07170), gcvH (KSS97_27895).

[Leucine biosynthesis, 2-oxoisovalerate => 2-oxoisocaproate (module M00432, complete in this genome)]
1. 3-Methyl-2-oxobutanoic acid + Acetyl-CoA <=> alpha-Isopropylmalate. alpha-Isopropylmalate + CoA <=> Acetyl-CoA + 3-Methyl-2-oxobutanoic acid + H2O (R01213, EC 2.3.3.13). Catalysed by 2-isopropylmalate synthase: leuA (KSS97_23765).
2. alpha-Isopropylmalate => (2R,3S)-3-Isopropylmalate. alpha-Isopropylmalate <=> 2-Isopropylmaleate + H2O (R03968, EC 4.2.1.33). Catalysed by 3-isopropylmalate/(R)-2-methylmalate dehydratase large subunit: leuC (KSS97_16460), leuC (KSS97_19845); 3-isopropylmalate/(R)-2-methylmalate dehydratase small subunit: leuD (KSS97_16465), leuD (KSS97_19840). Then: (2R,3S)-3-Isopropylmalate <=> 2-Isopropylmaleate + H2O (R04001, EC 4.2.1.33). Catalysed by 3-isopropylmalate/(R)-2-methylmalate dehydratase large subunit: leuC; 3-isopropylmalate/(R)-2-methylmalate dehydratase small subunit: leuD.
3. (2R,3S)-3-Isopropylmalate <=> 4-Methyl-2-oxopentanoate. (2R,3S)-3-Isopropylmalate + NAD+ <=> (2S)-2-Isopropyl-3-oxosuccinate + NADH + H+ (R04426, EC 1.1.1.85). Catalysed by 3-isopropylmalate dehydrogenase: leuB (KSS97_19830). Then: 4-Methyl-2-oxopentanoate + CO2 <=> (2S)-2-Isopropyl-3-oxosuccinate (R01652). Non-enzymatic.

[Fatty acid biosynthesis, initiation (module M00082, complete in this genome)]
1. Acetyl-CoA <=> Malonyl-CoA. ATP + Acetyl-CoA + HCO3- <=> ADP + Orthophosphate + Malonyl-CoA (R00742, EC 6.4.1.2). Catalysed by acetyl-CoA carboxylase, biotin carboxylase subunit: accC (KSS97_04305); acetyl-CoA carboxylase carboxyl transferase subunit alpha: KSS97_23200; acetyl-CoA carboxylase carboxyl transferase subunit beta: accD (KSS97_19800); acetyl-CoA carboxylase biotin carboxyl carrier protein: accB (KSS97_04310); acetyl-CoA/propionyl-CoA/long-chain acyl-CoA carboxylase, biotin carboxylase, biotin carboxyl carrier protein: KSS97_18165.
2. Malonyl-CoA <=> Malonyl-[acyl-carrier protein]. Malonyl-CoA + Acyl-carrier protein <=> CoA + Malonyl-[acyl-carrier protein] (R01626, EC 2.3.1.39). Catalysed by [acyl-carrier-protein] S-malonyltransferase: fabD (KSS97_09040).
3. From the substrate of step 1: Acetyl-CoA <=> Acetyl-[acyl-carrier protein]. Reaction R01624. No gene is listed for this step.
4. Acetyl-[acyl-carrier protein] + Malonyl-[acyl-carrier protein] <=> Acetoacetyl-[acp]. Reaction R04355 (KSS97_03290, fabB, KSS97_15085, KSS97_03275, fabF, KSS97_17820), as in step 1 of module M00083.
Alternative to steps 3-4: Acetyl-CoA + Malonyl-[acyl-carrier protein] <=> Acetoacetyl-[acp]. Acetyl-CoA + Malonyl-[acyl-carrier protein] <=> Acetoacetyl-[acp] + CoA + CO2 (R10707, EC 2.3.1.180). Catalysed by 3-oxoacyl-[acyl-carrier-protein] synthase III: KSS97_21185.

[dTDP-L-Rha biosynthesis, Glc-1P => dTDP-L-Rha (module M00793, complete in this genome)]
1. D-Glucose 1-phosphate <=> dTDP-glucose. dTTP + D-Glucose 1-phosphate <=> Diphosphate + dTDP-glucose (R02328, EC 2.7.7.24). Catalysed by glucose-1-phosphate thymidylyltransferase: rfbA (KSS97_02490).
2. dTDP-glucose <=> dTDP-4-oxo-6-deoxy-D-glucose. dTDP-glucose <=> dTDP-4-oxo-6-deoxy-D-glucose + H2O (R06513, EC 4.2.1.46). Catalysed by dTDP-glucose 4,6-dehydratase: rfbB (KSS97_02495).
3. dTDP-4-oxo-6-deoxy-D-glucose <=> dTDP-4-dehydro-beta-L-rhamnose (R06514, EC 5.1.3.13). Catalysed by dTDP-4-dehydrorhamnose 3,5-epimerase: rfbC (KSS97_02485), rfbC (KSS97_21210).
4. dTDP-4-dehydro-beta-L-rhamnose <=> dTDP-L-rhamnose. dTDP-L-rhamnose + NADP+ <=> dTDP-4-dehydro-beta-L-rhamnose + NADPH + H+ (R02777, EC 1.1.1.133). Catalysed by dTDP-4-dehydrorhamnose reductase: rfbD (KSS97_02480), KSS97_25890.

[Lipoic acid biosynthesis, plants and bacteria, octanoyl-ACP => dihydrolipoyl-E2/H (module M00881, complete in this genome)]
1. Octanoyl-[acp] <=> [Lipoyl-carrier protein E2]-N6-octanoyl-L-lysine. Octanoyl-[acp] + Lipoyl-carrier protein E2 <=> [Lipoyl-carrier protein E2]-N6-octanoyl-L-lysine + Acyl-carrier protein (R12427, EC 2.3.1.181). Catalysed by lipoyl(octanoyl) transferase: lipB (KSS97_25390).
2. [Lipoyl-carrier protein E2]-N6-octanoyl-L-lysine <=> Enzyme N6-(dihydrolipoyl)lysine. [Lipoyl-carrier protein E2]-N6-octanoyl-L-lysine + [Fe-S] cluster scaffold protein carrying a [4Fe-4S]2+ cluster + 2 S-Adenosyl-L-methionine + 2 Reduced [2Fe-2S] ferredoxin + 8 H+ <=> Enzyme N6-(dihydrolipoyl)lysine + [Fe-S] cluster scaffold protein + 2 Hydrogen sulfide + 4 Fe2+ + 2 L-Methionine + 2 5'-Deoxyadenosine + 2 Oxidized [2Fe-2S] ferredoxin (R12423, EC 2.8.1.8). Catalysed by lipoyl synthase: lipA (KSS97_25385).
3. From the substrate of step 1: Octanoyl-[acp] <=> [Glycine cleavage system H]-N6-octanoyl-L-lysine. Octanoyl-[acp] + Glycine cleavage system H <=> [Glycine cleavage system H]-N6-octanoyl-L-lysine + Acyl-carrier protein (R12428, EC 2.3.1.181). Catalysed by lipoyl(octanoyl) transferase: lipB.
4. [Glycine cleavage system H]-N6-octanoyl-L-lysine <=> Dihydrolipoylprotein. [Glycine cleavage system H]-N6-octanoyl-L-lysine + [Fe-S] cluster scaffold protein carrying a [4Fe-4S]2+ cluster + 2 S-Adenosyl-L-methionine + 2 Reduced [2Fe-2S] ferredoxin + 8 H+ <=> Dihydrolipoylprotein + [Fe-S] cluster scaffold protein + 2 Hydrogen sulfide + 4 Fe2+ + 2 L-Methionine + 2 5'-Deoxyadenosine + 2 Oxidized [2Fe-2S] ferredoxin (R12424, EC 2.8.1.8). Catalysed by lipoyl synthase: lipA.

[Hydroxyproline degradation, trans-4-hydroxy-L-proline => 2-oxoglutarate (module M00948, complete in this genome)]
1. Hydroxyproline <=> cis-4-Hydroxy-D-proline (R03296, EC 5.1.1.8). Catalysed by 4-hydroxyproline epimerase: KSS97_15440.
2. cis-4-Hydroxy-D-proline <=> 1-Pyrroline-4-hydroxy-2-carboxylate. cis-4-Hydroxy-D-proline + Acceptor <=> 1-Pyrroline-4-hydroxy-2-carboxylate + Reduced acceptor (R11428, EC 1.5.99.-). Catalysed by D-hydroxyproline dehydrogenase subunit beta: KSS97_15445; D-hydroxyproline dehydrogenase subunit alpha: KSS97_15455; D-hydroxyproline dehydrogenase subunit gamma: KSS97_15450.
3. 1-Pyrroline-4-hydroxy-2-carboxylate <=> 2,5-Dioxopentanoate. 1-Pyrroline-4-hydroxy-2-carboxylate + H2O <=> 2,5-Dioxopentanoate + Ammonia (R02280, EC 3.5.4.22). Catalysed by 1-pyrroline-4-hydroxy-2-carboxylate deaminase: KSS97_15495.
4. 2,5-Dioxopentanoate <=> 2-Oxoglutarate. 2,5-Dioxopentanoate + NADP+ + H2O <=> 2-Oxoglutarate + NADPH + H+ (R00264, EC 1.2.1.26, 1.2.1.3). Catalysed by aldehyde dehydrogenase (NAD+): KSS97_16760, KSS97_18565; 2,5-dioxopentanoate dehydrogenase: KSS97_12470.

[Guanine ribonucleotide degradation, GMP => Urate (module M00959, complete in this genome)]
1. GMP <=> Guanosine. GMP + H2O <=> Guanosine + Orthophosphate (R01227, EC 3.1.3.5, 3.1.3.-). Catalysed by 5'-nucleotidase: KSS97_20455; 5'/3'-nucleotidase: surE; GMP/IMP 5'-nucleotidase: yrfG.
2. Guanosine <=> Guanine. Guanosine + Orthophosphate <=> Guanine + alpha-D-Ribose 1-phosphate (R02147, EC 2.4.2.1). Catalysed by purine-nucleoside/S-methyl-5'-thioadenosine phosphorylase / adenosine deaminase: pgeF; purine/pyrimidine-nucleoside phosphorylase: KSS97_20205.
3. Guanine <=> Xanthine. Guanine + H2O <=> Xanthine + Ammonia (R01676, EC 3.5.4.3). Catalysed by guanine deaminase: guaD (KSS97_09775).
4. Xanthine <=> Urate. Reaction R02103 (KSS97_25095, KSS97_25100, xdhA, xdhB, KSS97_25105), as in step 7 of module M00958.

[Ectoine degradation, ectoine => aspartate (module M00919, complete in this genome)]
1. Ectoine <=> N(alpha)-Acetyl-L-2,4-diaminobutyrate. Ectoine + H2O <=> N(alpha)-Acetyl-L-2,4-diaminobutyrate (R09800, EC 3.5.4.44). Catalysed by ectoine hydrolase: doeA (KSS97_05930).
2. N(alpha)-Acetyl-L-2,4-diaminobutyrate <=> L-2,4-Diaminobutanoate. N(alpha)-Acetyl-L-2,4-diaminobutyrate + H2O <=> L-2,4-Diaminobutanoate + Acetate (R09801, EC 3.5.1.125). Catalysed by N2-acetyl-L-2,4-diaminobutanoate deacetylase: doeB (KSS97_05935).
3. L-2,4-Diaminobutanoate <=> L-Aspartate 4-semialdehyde. L-Glutamate + L-Aspartate 4-semialdehyde <=> 2-Oxoglutarate + L-2,4-Diaminobutanoate (R06977, EC 2.6.1.76). Catalysed by diaminobutyrate-2-oxoglutarate transaminase: KSS97_16505, KSS97_20140; L-2,4-diaminobutyrate transaminase: KSS97_05950.
4. L-Aspartate 4-semialdehyde <=> L-Aspartate. L-Aspartate 4-semialdehyde + NAD+ + H2O <=> L-Aspartate + NADH + H+ (R09805, EC 1.2.1.-). Catalysed by aspartate-semialdehyde dehydrogenase: KSS97_05945.

[UDP-MurNAc biosynthesis, anhMurNAc => UDP-MurNAc (module M00996, complete in this genome)]
1. 1,6-Anhydro-N-acetyl-beta-muramate <=> N-Acetylmuramic acid 6-phosphate. ATP + 1,6-Anhydro-N-acetyl-beta-muramate + H2O <=> ADP + N-Acetylmuramic acid 6-phosphate (R12755, EC 2.7.1.170). Catalysed by anhydro-N-acetylmuramic acid kinase: KSS97_26260.
2. N-Acetylmuramic acid 6-phosphate <=> N-Acetylmuramate. N-Acetylmuramic acid 6-phosphate + H2O <=> N-Acetylmuramate + Orthophosphate (R11785, EC 3.1.3.105). Catalysed by N-acetyl-D-muramate 6-phosphate phosphatase: mupP (KSS97_20780).
3. N-Acetylmuramate <=> N-Acetylmuramic acid alpha-1-phosphate. N-Acetylmuramate + ATP <=> N-Acetylmuramic acid alpha-1-phosphate + ADP (R11024, EC 2.7.1.221). Catalysed by N-acetylmuramate 1-kinase: KSS97_26405.
4. N-Acetylmuramic acid alpha-1-phosphate <=> UDP-N-acetylmuramate. N-Acetylmuramic acid alpha-1-phosphate + UTP <=> UDP-N-acetylmuramate + Diphosphate (R11025, EC 2.7.7.99). Catalysed by N-acetyl-alpha-D-muramate 1-phosphate uridylyltransferase: KSS97_26400.

[Serine biosynthesis, glycerate-3P => serine (module M00020, complete in this genome)]
1. 3-Phospho-D-glycerate <=> 3-Phosphonooxypyruvate. 3-Phospho-D-glycerate + NAD+ <=> 3-Phosphonooxypyruvate + NADH + H+ (R01513, EC 1.1.1.95). Catalysed by D-3-phosphoglycerate dehydrogenase / 2-oxoglutarate reductase: serA (KSS97_02230), KSS97_16950, KSS97_18010.
2. 3-Phosphonooxypyruvate <=> O-Phospho-L-serine. O-Phospho-L-serine + 2-Oxoglutarate <=> 3-Phosphonooxypyruvate + L-Glutamate (R04173, EC 2.6.1.52). Catalysed by phosphoserine aminotransferase: serC.
3. O-Phospho-L-serine <=> L-Serine. O-Phospho-L-serine + H2O <=> L-Serine + Orthophosphate (R00582, EC 3.1.3.3). Catalysed by phosphoserine phosphatase: serB (KSS97_03740); phosphoserine / homoserine phosphotransferase: thrH.

[Phenylalanine biosynthesis, chorismate => phenylpyruvate => phenylalanine (module M00024, complete in this genome)]
1. Chorismate <=> Prephenate (R01715, EC 5.4.99.5). Catalysed by chorismate mutase: KSS97_02840; chorismate mutase / prephenate dehydratase: pheA (KSS97_20750).
2. Prephenate <=> Phenylpyruvate. Prephenate <=> Phenylpyruvate + H2O + CO2 (R01373, EC 4.2.1.51, 4.2.1.91). Catalysed by cyclohexadienyl dehydratase: KSS97_12615; chorismate mutase / prephenate dehydratase: pheA.
3. Phenylpyruvate <=> L-Phenylalanine. L-Phenylalanine + 2-Oxoglutarate <=> Phenylpyruvate + L-Glutamate (R00694, EC 2.6.1.1, 2.6.1.57, 2.6.1.9). Catalysed by aspartate aminotransferase: KSS97_21280; histidinol-phosphate aminotransferase: hisC; aromatic-amino-acid transaminase: KSS97_19915.

[Tyrosine biosynthesis, chorismate => arogenate => tyrosine (module M00040, complete in this genome)]
1. Chorismate <=> Prephenate. Reaction R01715 (KSS97_02840, pheA), as in step 1 of module M00024.
2. Prephenate <=> L-Arogenate. Oxaloacetate + L-Arogenate <=> L-Aspartate + Prephenate (R01731, EC 2.6.1.57). Catalysed by aromatic-amino-acid transaminase: KSS97_19915.
3. L-Arogenate <=> L-Tyrosine. L-Arogenate + NAD+ <=> L-Tyrosine + CO2 + NADH + H+ (R00732, EC 1.3.1.43). Catalysed by cyclohexadieny/prephenate dehydrogenase / 3-phosphoshikimate 1-carboxyvinyltransferase: KSS97_20740.

[Proline biosynthesis, glutamate => proline (module M00015, complete in this genome)]
1. L-Glutamate <=> L-Glutamyl 5-phosphate. ATP + L-Glutamate <=> ADP + L-Glutamyl 5-phosphate (R00239, EC 2.7.2.11). Catalysed by glutamate 5-kinase: proB (KSS97_24930).
2. L-Glutamyl 5-phosphate <=> L-Glutamate 5-semialdehyde. L-Glutamate 5-semialdehyde + Orthophosphate + NADP+ <=> L-Glutamyl 5-phosphate + NADPH + H+ (R03313, EC 1.2.1.41). Catalysed by glutamate-5-semialdehyde dehydrogenase: KSS97_25440.
3. L-Glutamate 5-semialdehyde <=> (S)-1-Pyrroline-5-carboxylate. L-Glutamate 5-semialdehyde <=> (S)-1-Pyrroline-5-carboxylate + H2O (R03314). Non-enzymatic.
4. (S)-1-Pyrroline-5-carboxylate <=> L-Proline. L-Proline + NADP+ <=> (S)-1-Pyrroline-5-carboxylate + NADPH + H+ (R01251, EC 1.5.1.2). Catalysed by pyrroline-5-carboxylate reductase: KSS97_19155, KSS97_27330.

[UDP-Glc biosynthesis, Glc => UDP-Glc (module M00549, complete in this genome)]
1. alpha-D-Glucose <=> alpha-D-Glucose 6-phosphate. ATP + alpha-D-Glucose <=> ADP + alpha-D-Glucose 6-phosphate (R01786, EC 2.7.1.2). Catalysed by glucokinase: KSS97_22480.
